One subsystem of ccme_p (ZOROLOLO/Chroococcidiopsis_GEM), a genome-scale metabolic model of an organism or community that the file does not name: 34 reactions and 4 genes.

1. sn-Glycerol-3-phosphate:NAD+ 2-oxidoreductase, EC 1.1.1.8
   H+ + NADH + Glycerone-phosphate → NAD + Glycerol-3-phosphate  (cytosol)
   Genes: NZ_CP083761_1_4725

2. sn-Glycerol-3-phosphate:NADP+ 2-oxidoreductase, EC 1.1.1.94
   H+ + NADPH + Glycerone-phosphate → NADP + Glycerol-3-phosphate  (cytosol)
   Genes: NZ_CP083761_1_4725

3. Acyl-CoA:2-acyl-sn-glycerol-3-phosphate O-acyltransferase, EC 2.3.1.51
   Acyl-CoA + 2-Acyl-sn-glycerol 3-phosphate → H+ + CoA + 1,2-diacyl-sn-glycerol 3-phosphate  (cytosol)
   Genes: NZ_CP083761_1_128 or NZ_CP083761_1_5163

4. CTP:phosphatidate cytidyltransferase, EC 2.7.7.41
   CTP + 1,2-diacyl-sn-glycerol 3-phosphate ⇌ PPi + H+ + CDP-diacylglycerol  (cytosol)
   Genes: NZ_CP083761_1_5170

5. 1-tetradecanoyl-sn-glycerol 3-phosphate O-acyltransferase (n-C12:0), EC 2.3.1.51
   H+ + Dodecanoyl-ACP + 1-dodecanoyl-sn-glycerol 3-phosphate → ACP + 1,2-didodecanoyl-sn-glycerol 3-phosphate  (cytosol)
   Genes: NZ_CP083761_1_128 or NZ_CP083761_1_5163

6. 1-tetradecanoyl-sn-glycerol 3-phosphate O-acyltransferase (n-C14:0), EC 2.3.1.51
   H+ + Myristoyl-ACP + 1-tetradecanoyl-sn-glycerol 3-phosphate ⇌ ACP + 1,2-ditetradecanoyl-sn-glycerol 3-phosphate  (cytosol)
   Genes: NZ_CP083761_1_128 or NZ_CP083761_1_5163

7. CDP-diacylglycerol synthetase (n-C14:0), EC 2.7.7.41
   CTP + 1,2-ditetradecanoyl-sn-glycerol 3-phosphate → PPi + H+ + CDP-1,2-ditetradecanoylglycerol  (cytosol)
   Genes: NZ_CP083761_1_5170

8. CDP-diacylglycerol synthetase (n-C12:0), EC 2.7.7.41
   CTP + 1,2-didodecanoyl-sn-glycerol 3-phosphate → PPi + H+ + CDP-1,2-didodecanoylglycerol  (cytosol)
   Genes: NZ_CP083761_1_5170

9. 1-tetradec-7-enoyl-sn-glycerol 3-phosphate O-acyltransferase (n-C14:1), EC 2.3.1.51
   Tetradecenoyl-ACP + 1-tetradec-7-enoyl-sn-glycerol 3-phosphate → ACP + 1,2-ditetradec-7-enoyl-sn-glycerol 3-phosphate  (cytosol)
   Genes: NZ_CP083761_1_128 or NZ_CP083761_1_5163

10. CDP-diacylglycerol synthetase (n-C14:1), EC 2.7.7.41
   CTP + 1,2-ditetradec-7-enoyl-sn-glycerol 3-phosphate → PPi + H+ + CDP-1,2-ditetradec-7-enoylglycerol  (cytosol)
   Genes: NZ_CP083761_1_5170

11. 1-hexadecanoyl-sn-glycerol 3-phosphate O-acyltransferase (n-C16:0), EC 2.3.1.51
   Palmitoyl-ACP + 1-hexadecanoyl-sn-glycerol 3-phosphate → ACP + 1,2-dihexadecanoyl-sn-glycerol 3-phosphate  (cytosol)
   Genes: NZ_CP083761_1_128 or NZ_CP083761_1_5163

12. CDP-diacylglycerol synthetase (n-C16:0), EC 2.7.7.41
   CTP + 1,2-dihexadecanoyl-sn-glycerol 3-phosphate → PPi + H+ + CDP-1,2-dihexadecanoylglycerol  (cytosol)
   Genes: NZ_CP083761_1_5170

13. 1-hexadec-7-enoyl-sn-glycerol 3-phosphate O-acyltransferase (n-C16:1), EC 2.3.1.51
   Hexadecenoyl-ACP + 1-hexadec-9-enoyl-sn-glycerol 3-phosphate → ACP + 1,2-dihexadec-9-enoyl-sn-glycerol 3-phosphate  (cytosol)
   Genes: NZ_CP083761_1_128 or NZ_CP083761_1_5163

14. CDP-diacylglycerol synthetase (n-C16:1), EC 2.7.7.41
   CTP + 1,2-dihexadec-9-enoyl-sn-glycerol 3-phosphate → PPi + H+ + CDP-1,2-dihexadec-9-enoylglycerol  (cytosol)
   Genes: NZ_CP083761_1_5170

15. 1-octadecanoyl-sn-glycerol 3-phosphate O-acyltransferase (n-C18:0), EC 2.3.1.51
   H+ + Octadecanoyl-ACP + 1-octadecanoyl-sn-glycerol 3-phosphate → ACP + 1,2-dioctadecanoyl-sn-glycerol 3-phosphate  (cytosol)
   Genes: NZ_CP083761_1_128 or NZ_CP083761_1_5163

16. CDP-diacylglycerol synthetase (n-C18:0), EC 2.7.7.41
   CTP + 1,2-dioctadecanoyl-sn-glycerol 3-phosphate → PPi + H+ + CDP-1,2-dioctadecanoylglycerol  (cytosol)
   Genes: NZ_CP083761_1_5170

17. 1-octadec-7-enoyl-sn-glycerol 3-phosphate O-acyltransferase (n-C18:1), EC 2.3.1.51
   Octadecenoyl-ACP + 1-octadec-11-enoyl-sn-glycerol 3-phosphate → ACP + 1,2-dioctadec-11-enoyl-sn-glycerol 3-phosphate  (cytosol)
   Genes: NZ_CP083761_1_128 or NZ_CP083761_1_5163

18. CDP-diacylglycerol synthetase (n-C18:1), EC 2.7.7.41
   CTP + 1,2-dioctadec-11-enoyl-sn-glycerol 3-phosphate → PPi + H+ + CDP-1,2-dioctadec-11-enoylglycerol  (cytosol)
   Genes: NZ_CP083761_1_5170

19. palmitoyl-1-acylglycerol-3-phosphate O-acyltransferase, EC 2.3.1.51
   Palmitoyl-CoA + 1-hexadecanoyl-sn-glycerol 3-phosphate → CoA + 1,2-dihexadecanoyl-sn-glycerol 3-phosphate  (cytosol)
   Genes: NZ_CP083761_1_128 or NZ_CP083761_1_5163

20. myristoyl-1-acylglycerol-3-phosphate O-acyltransferase, EC 2.3.1.51
   H+ + Myristoyl-CoA + 1-tetradecanoyl-sn-glycerol 3-phosphate → CoA + 1,2-ditetradecanoyl-sn-glycerol 3-phosphate  (cytosol)
   Genes: NZ_CP083761_1_128 or NZ_CP083761_1_5163

21. stearoyl-1-acylglycerol-3-phosphate O-acyltransferase, EC 2.3.1.51
   H+ + strcoa + 1-octadecanoyl-sn-glycerol 3-phosphate → CoA + 1,2-dioctadecanoyl-sn-glycerol 3-phosphate  (cytosol)
   Genes: NZ_CP083761_1_128 or NZ_CP083761_1_5163

22. isoheptadecanoyl-1-acylglycerol-3-phosphate O-acyltransferase, EC 2.3.1.51
   fa11coa + 1-isoheptadecanoyl-sn-glycerol 3-phosphate → H+ + CoA + 1,2-diisoheptadecanoyl-sn-glycerol 3-phosphate  (cytosol)
   Genes: NZ_CP083761_1_128 or NZ_CP083761_1_5163

23. isoheptadecanoyl-phosphatidate cytidylyltransferase, EC 2.7.7.41
   CTP + 1,2-diisoheptadecanoyl-sn-glycerol 3-phosphate ⇌ PPi + H+ + CDP-1,2-diisoheptadecanoylglycerol  (cytosol)
   Genes: NZ_CP083761_1_5170

24. anteisoheptadecanoyl-1-acylglycerol-3-phosphate O-acyltransferase, EC 2.3.1.51
   fa12coa + 1-anteisoheptadecanoyl-sn-glycerol 3-phosphate → H+ + CoA + 1,2-dianteisoheptadecanoyl-sn-glycerol 3-phosphate  (cytosol)
   Genes: NZ_CP083761_1_128 or NZ_CP083761_1_5163

25. anteisoheptadecanoyl-phosphatidate cytidylyltransferase, EC 2.7.7.41
   CTP + 1,2-dianteisoheptadecanoyl-sn-glycerol 3-phosphate ⇌ PPi + H+ + CDP-1,2-dianteisoheptadecanoylglycerol  (cytosol)
   Genes: NZ_CP083761_1_5170

26. isotetradecanoyl-1-acylglycerol-3-phosphate O-acyltransferase, EC 2.3.1.51
   fa1coa + 1-isotetradecanoyl-sn-glycerol 3-phosphate → H+ + CoA + 1,2-diisotetradecanoyl-sn-glycerol 3-phosphate  (cytosol)
   Genes: NZ_CP083761_1_128 or NZ_CP083761_1_5163

27. isotetradecanoyl-phosphatidate cytidylyltransferase, EC 2.7.7.41
   CTP + 1,2-diisotetradecanoyl-sn-glycerol 3-phosphate ⇌ PPi + H+ + CDP-1,2-diisotetradecanoylglycerol  (cytosol)
   Genes: NZ_CP083761_1_5170

28. isopentadecanoyl-1-acylglycerol-3-phosphate O-acyltransferase, EC 2.3.1.51
   fa3coa + 1-isopentadecanoyl-sn-glycerol 3-phosphate → H+ + CoA + 1,2-diisopentadecanoyl-sn-glycerol 3-phosphate  (cytosol)
   Genes: NZ_CP083761_1_128 or NZ_CP083761_1_5163

29. isopentadecanoyl-phosphatidate cytidylyltransferase, EC 2.7.7.41
   CTP + 1,2-diisopentadecanoyl-sn-glycerol 3-phosphate ⇌ PPi + H+ + CDP-1,2-diisopentadecanoylglycerol  (cytosol)
   Genes: NZ_CP083761_1_5170

30. anteisopentadecanoyl-1-acylglycerol-3-phosphate O-acyltransferase, EC 2.3.1.51
   fa4coa + 1-anteisopentadecanoyl-sn-glycerol 3-phosphate → H+ + CoA + 1,2-dianteisopentadecanoyl-sn-glycerol 3-phosphate  (cytosol)
   Genes: NZ_CP083761_1_128 or NZ_CP083761_1_5163

31. anteisopentadecanoyl-phosphatidate cytidylyltransferase, EC 2.7.7.41
   CTP + 1,2-dianteisopentadecanoyl-sn-glycerol 3-phosphate ⇌ PPi + H+ + CDP-1,2-dianteisopentadecanoylglycerol  (cytosol)
   Genes: NZ_CP083761_1_5170

32. isohexadecanoyl-1-acylglycerol-3-phosphate O-acyltransferase, EC 2.3.1.51
   fa6coa + 1-isohexadecanoyl-sn-glycerol 3-phosphate → H+ + CoA + 1,2-diisohexadecanoyl-sn-glycerol 3-phosphate  (cytosol)
   Genes: NZ_CP083761_1_128 or NZ_CP083761_1_5163

33. isohexadecanoyl-phosphatidate cytidylyltransferase, EC 2.7.7.41
   CTP + 1,2-diisohexadecanoyl-sn-glycerol 3-phosphate ⇌ PPi + H+ + CDP-1,2-diisohexadecanoylglycerol  (cytosol)
   Genes: NZ_CP083761_1_5170

34. CDP-2-O-(3'-hydroxy)geranyl-3-O-geranyl-sn-glycerol synthase, EC 2.7.7.41
   CTP + 2-O-(3’-hydroxy)geranyl-3-O-geranyl-sn-glycerol → PPi + CDP-2-O-(3’-hydroxy)geranyl-3-O-geranyl-sn-glycerol  (cytosol)
   Genes: NZ_CP083761_1_5170

Genes: NZ_CP083761_1_4725, NZ_CP083761_1_5170, NZ_CP083761_1_128, NZ_CP083761_1_5163

Subsystem: CDP-diacylglycerol biosynthesis I